EMBL GEMs Leuconostoc mesenteroides subsp mesenteroides ATCC 8293: Reactions with no subsystem
Organism: Leuconostoc mesenteroides subsp mesenteroides ATCC 8293
15 reactions and 10 genes.

1. Alcohol dehydrogenase (butanol) NADP depnedent (ALCD4y), EC 1.1.1, 1.1.1.-, 1.1.1.1
   NADP+ + Butanol => Butanal + H+ + NADPH  (cytosol)

2. 4 carboxymuconolactone decarboxylase (CMLDC), EC 4.1.1.44
   4-Carboxymuconolactone => CO2 + H+ + 5-Oxo-4,5-dihydrofuran-2-acetate  (cytosol)

3. NAD(P)H-flavin oxidoreductase (FLDO), EC 1.5.1.39
   Reduced FMN + NADP+ => FMN + H+ + NADPH  (cytosol)

4. Glutathione peroxidase (GTHPe_1)
   Oxidized glutathione + 2 H2O <=> 2 Reduced glutathione + Hydrogen peroxide  (extracellular space)
   Genes: WP_002816095.1

5. Hydroxymethylglutaryl CoA synthase (ir) (HMGCOASi), EC 2.3.3.10
   Acetoacetyl-CoA + Acetyl-CoA + H2O => CoA + H+ + Hydroxymethylglutaryl CoA  (cytosol)
   Genes: WP_011679916.1

6. Hydroxymethylglutaryl CoA reductase (ir) (HMGCOARi), EC 1.1.1.34
   2 H+ + 2 NADPH + Hydroxymethylglutaryl CoA => CoA + 2 NADP+ + R Mevalonate  (cytosol)
   Genes: WP_011679209.1

7. IMP cyclohydrolase (ICH), EC 3.5.4.10
   5-Formamido-1-(5-phospho-D-ribosyl)imidazole-4-carboxamide => H2O + IMP  (cytosol)
   Genes: WP_011679517.1

8. Acetohydroxy acid isomeroreductase (KARA1i), EC 1.1.1.86
   (S)-2-Acetolactate + H+ + NADPH => (R)-2,3-Dihydroxy-3-methylbutanoate + NADP+  (cytosol)
   Genes: WP_011680494.1

9. Nicotinate phosphoribosyltransferase (NCTPPRT)
   Nicotinate D-ribonucleotide + Diphosphate <=> H+ + Nicotinate + 5-Phospho-alpha-D-ribose 1-diphosphate  (cytosol)
   Genes: WP_011680206.1

10. SCYSSL (SCYSSL_1)
   2 Reduced glutathione + S-Sulfo-L-cysteine <=> L-Cysteine + Oxidized glutathione + H+ + Sulfite  (cytosol)

11. O succinylhomoserine lyase  L cysteine (SHSL1_1)
   L-Cysteine + O-Succinyl-L-homoserine => H+ + Succinate + L Cystathionine  (cytosol)
   Genes: WP_011680397.1

12. Cystathionine g lyase (CYSTGL_1)
   H2O + L Cystathionine => 2-Oxobutanoate + L-Cysteine + Ammonium  (cytosol)
   Genes: WP_011680005.1

13. Biomass reaction (Growth)
   0.000215957 10-Formyltetrahydrofolate + 0.497466 L-Alanine + 0.000215957 S-Adenosyl-L-methionine + 0.286451 L-Arginine + 0.233442 L-Asparagine + 0.233442 L-Aspartate + 52.4155 ATP + 0.00504062 Calcium + 0.00504062 Chloride + 0.000557809 CoA + 9.68419e-05 Co2+ + 0.129292 CTP + 0.000686609 Cu2+ + 0.0886878 L-Cysteine + 0.0253397 DATP + 0.0261638 DCTP + 0.0261638 DGTP + 0.0253397 DTTP + 0.000215957 FAD + 0.00650293 Fe2+ + 0.00756142 Fe3+ + 0.254849 L-Glutamine + 0.254849 L-Glutamate + 0.59329 Glycine + 0.208303 GTP + 47.0666 H2O + 0.0917461 L-Histidine + 0.281354 L-Isoleucine + 0.189029 Potassium + 0.436303 L-Leucine + 0.332324 L-Lysine + 0.148832 L-Methionine + 0.00840103 Magnesium + 0.000215957 5,10-Methylenetetrahydrofolate + 0.000669178 Mn2+ + 9.68419e-05 Menaquinol 8 + 0.00177318 NAD+ + 0.000432883 NADP+ + 0.179414 L-Phenylalanine + 0.214074 L-Proline + 0.000215957 Pyridoxal 5'-phosphate + 0.000215957 Riboflavin + 0.208977 L-Serine + 0.004201 Sulfate + 0.000215957 5,6,7,8-Tetrahydrofolate + 0.000215957 Thiamine diphosphate + 0.245675 L-Threonine + 0.0550478 L-Tryptophan + 0.133541 L-Tyrosine + 0.0968419 Undecaprenyl-diphospho-N-acetylmuramoyl-(N-acetylglucosamine)-L-ala-D-glu-meso-2,6-diaminopimeloyl-D-ala-D-ala + 0.139553 UTP + 0.409798 L-Valine + 0.000330231 Zinc => 52.2462 ADP + 52.2462 H+ + 52.242 Phosphate + 0.749462 Diphosphate  (cytosol)

14. Cystathionine b lyase (CYSTL_1)
   H2O + L Cystathionine => L-Homocysteine + Ammonium + Pyruvate  (cytosol)
   Genes: WP_011680396.1

15. Cystathionine b synthase (CYSTS_2)
   L-Homocysteine + L-Serine => H2O + L Cystathionine  (cytosol)
   Genes: WP_011680004.1

Genes: WP_011680005.1, WP_011680396.1, WP_011680004.1, WP_002816095.1, WP_011679209.1, WP_011679916.1, WP_011679517.1, WP_011680494.1, WP_011680206.1, WP_011680397.1